. (ModelSEED/MicrobiomeNotebooks): Pentose and glucuronate interconversions
Organism: Alistipes ihumii AP11
3 reactions and 4 genes.
The model file names no subsystems; reactions are grouped by the subsystem or pathway that their identifiers have in BiGG, VMH, KEGG or MetaCyc, so a group may be only a fragment of its pathway.

1. UDP-glucose:NAD+ 6-oxidoreductase, EC 1.1.1.22
   H2O + 2 NAD + UDP-glucose ⇌ 2 NADH + 3 H+ + UDPglucuronate  (cytosol)
   Genes: BCGFLB_08960 or BCGFLB_11355

2. ATP:L-xylulose 1-phosphotransferase, EC 2.7.1.5
   ATP + L-Lyxulose → ADP + H+ + L-Xylulose 1-phosphate  (cytosol)
   Genes: BCGFLB_00155

3. L-lyxose aldose-ketose-isomerase, EC 5.3.1.-
   L-Lyxulose ⇌ L-Lyxose  (cytosol)
   Genes: BCGFLB_00160